# Purine metabolism - Microbacterium sp. XT11
KEGG pathway mix00230
Organism: Microbacterium sp. XT11 (Prokaryotes > Bacteria > Actinomycetota > Microbacterium)
The steps and any description are KEGG's general ones. This genome's genes are matched to them by orthology.
Class: Metabolism > Nucleotide metabolism

## Guanine ribonucleotide biosynthesis, IMP => GDP,GTP (module M00050, partly present)
1) IMP => Xanthosine 5'-phosphate. IMP + NAD+ + H2O <=> Xanthosine 5'-phosphate + NADH + H+ (R01130, EC 1.1.1.205). Catalysed by IMP dehydrogenase: AB663_001631.
2) Xanthosine 5'-phosphate => GMP. ATP + Xanthosine 5'-phosphate + Ammonia <=> AMP + Diphosphate + GMP (R01230, EC 6.3.5.2). Catalysed by GMP synthase (glutamine-hydrolysing): AB663_000245. Alternatively: ATP + Xanthosine 5'-phosphate + L-Glutamine + H2O <=> AMP + Diphosphate + GMP + L-Glutamate (R01231, EC 6.3.5.2). Catalysed by GMP synthase (glutamine-hydrolysing): AB663_000245.
3) GMP <=> GDP. Reaction R00332. No gene is listed for this step.
4) GDP <=> GTP. ATP + GDP <=> ADP + GTP (R00330, EC 2.7.4.6). Catalysed by nucleoside-diphosphate kinase: AB663_002824.

## Deoxyribonucleotide biosynthesis, ADP/GDP/CDP/UDP => dATP/dGTP/dCTP/dUTP (module M00053, partly present)
1) ADP => dADP. dADP + Thioredoxin disulfide + H2O <=> Thioredoxin + ADP (R02017, EC 1.17.4.1). Catalysed by ribonucleoside-diphosphate reductase beta chain: AB663_003302.
2) dADP <=> dATP. ATP + dADP <=> ADP + dATP (R01137, EC 2.7.4.6). Catalysed by nucleoside-diphosphate kinase: AB663_002824.
3) New starting compound: GDP => dGDP. dGDP + Thioredoxin disulfide + H2O <=> GDP + Thioredoxin (R02019, EC 1.17.4.1). Catalysed by ribonucleoside-diphosphate reductase beta chain: AB663_003302.
4) dGDP <=> dGTP. ATP + dGDP <=> ADP + dGTP (R01857, EC 2.7.4.6). Catalysed by nucleoside-diphosphate kinase: AB663_002824.
5) New starting compound: CDP => dCDP. dCDP + Thioredoxin disulfide + H2O <=> Thioredoxin + CDP (R02024, EC 1.17.4.1). Catalysed by ribonucleoside-diphosphate reductase beta chain: AB663_003302.
6) dCDP => dCTP. ATP + dCDP <=> ADP + dCTP (R02326, EC 2.7.4.6). Catalysed by nucleoside-diphosphate kinase: AB663_002824.
7) New starting compound: UDP => dUDP. dUDP + Thioredoxin disulfide + H2O <=> Thioredoxin + UDP (R02018, EC 1.17.4.1). Catalysed by ribonucleoside-diphosphate reductase beta chain: AB663_003302.
8) dUDP => dUTP. ATP + dUDP <=> ADP + dUTP (R02331, EC 2.7.4.6). Catalysed by nucleoside-diphosphate kinase: AB663_002824.

## Adenine ribonucleotide degradation, AMP => Urate (module M00958, partly present)
1) AMP => IMP. Reaction R00181. No gene is listed for this step.
2) IMP => Inosine. IMP + H2O <=> Inosine + Orthophosphate (R01126, EC 3.1.3.5). Catalysed by 5'-nucleotidase: AB663_000569.
3) From the substrate of step 1: AMP => Adenosine. AMP + H2O <=> Adenosine + Orthophosphate (R00183, EC 3.1.3.5). Catalysed by 5'-nucleotidase: AB663_000569.
4) Adenosine => Inosine. Adenosine + H2O <=> Inosine + Ammonia (R01560, EC 3.5.4.4). Catalysed by adenosine deaminase: AB663_003199.
5) Inosine <=> Hypoxanthine. Inosine + Orthophosphate <=> Hypoxanthine + alpha-D-Ribose 1-phosphate (R01863, EC 2.4.2.1). Catalysed by purine-nucleoside phosphorylase: AB663_003186.
6) Hypoxanthine => Xanthine. Reaction R01768 or R01769. No gene is listed for this step.
7) Xanthine => Urate. Reaction R02103 or R02107. No gene is listed for this step.

## Adenine ribonucleotide biosynthesis, IMP => ADP,ATP (module M00049, partly present)
1) IMP => N6-(1,2-Dicarboxyethyl)-AMP. GTP + IMP + L-Aspartate <=> GDP + Orthophosphate + N6-(1,2-Dicarboxyethyl)-AMP (R01135, EC 6.3.4.4). Catalysed by adenylosuccinate synthase: AB663_000970.
2) N6-(1,2-Dicarboxyethyl)-AMP => AMP. Reaction R01083. No gene is listed for this step.
3) AMP <=> ADP. ATP + AMP <=> 2 ADP (R00127, EC 2.7.4.3). Catalysed by adenylate kinase: AB663_000148.
4) ADP <=> ATP. ATP + NDP <=> ADP + Nucleoside triphosphate (R00331, EC 2.7.4.6). Catalysed by nucleoside-diphosphate kinase: AB663_002824.

## Guanine ribonucleotide degradation, GMP => Urate (module M00959, partly present)
1) GMP => Guanosine. GMP + H2O <=> Guanosine + Orthophosphate (R01227, EC 3.1.3.5). Catalysed by 5'-nucleotidase: AB663_000569.
2) Guanosine <=> Guanine. Guanosine + Orthophosphate <=> Guanine + alpha-D-Ribose 1-phosphate (R02147, EC 2.4.2.1). Catalysed by purine-nucleoside phosphorylase: AB663_003186.
3) Guanine => Xanthine. Reaction R01676. No gene is listed for this step.
4) Xanthine => Urate. Reaction R02103 or R02107. No gene is listed for this step.

## Further reactions
* 5-Phospho-alpha-D-ribose 1-diphosphate + L-Glutamine => 5-Phosphoribosylamine. 5-Phosphoribosylamine + Diphosphate + L-Glutamate <=> L-Glutamine + 5-Phospho-alpha-D-ribose 1-diphosphate + H2O (R01072, EC 2.4.2.14). Catalysed by amidophosphoribosyltransferase: AB663_001215.
* 5'-Phosphoribosyl-N-formylglycinamide => 2-(Formamido)-N1-(5'-phosphoribosyl)acetamidine. ATP + 5'-Phosphoribosyl-N-formylglycinamide + L-Glutamine + H2O <=> ADP + Orthophosphate + 2-(Formamido)-N1-(5'-phosphoribosyl)acetamidine + L-Glutamate (R04463, EC 6.3.5.3). Catalysed by phosphoribosylformylglycinamidine synthase subunit PurS: AB663_001195; phosphoribosylformylglycinamidine synthase subunit PurQ / glutaminase: AB663_001194.
* Aminoimidazole ribotide => 5-Carboxyamino-1-(5-phospho-D-ribosyl)imidazole. ATP + Aminoimidazole ribotide + HCO3- <=> ADP + Orthophosphate + 5-Carboxyamino-1-(5-phospho-D-ribosyl)imidazole (R07404, EC 6.3.4.18). Catalysed by 5-(carboxyamino)imidazole ribonucleotide synthase: AB663_001998.
* 1-(5'-Phosphoribosyl)-5-amino-4-imidazolecarboxamide => 1-(5'-Phosphoribosyl)-5-formamido-4-imidazolecarboxamide. 10-Formyltetrahydrofolate + 1-(5'-Phosphoribosyl)-5-amino-4-imidazolecarboxamide <=> Tetrahydrofolate + 1-(5'-Phosphoribosyl)-5-formamido-4-imidazolecarboxamide (R04560, EC 2.1.2.3). Catalysed by phosphoribosylaminoimidazolecarboxamide formyltransferase / IMP cyclohydrolase: AB663_001670.
* 1-(5'-Phosphoribosyl)-5-formamido-4-imidazolecarboxamide <=> IMP. IMP + H2O <=> 1-(5'-Phosphoribosyl)-5-formamido-4-imidazolecarboxamide (R01127, EC 3.5.4.10). Catalysed by phosphoribosylaminoimidazolecarboxamide formyltransferase / IMP cyclohydrolase: AB663_001670.
* (S)-Allantoin <=> Allantoate. (S)-Allantoin + H2O <=> Allantoate (R02425, EC 3.5.2.5). Catalysed by allantoinase: AB663_000596.
* D-Ribose 5-phosphate => 5-Phospho-alpha-D-ribose 1-diphosphate. ATP + D-Ribose 5-phosphate <=> AMP + 5-Phospho-alpha-D-ribose 1-diphosphate (R01049, EC 2.7.6.1). Catalysed by ribose-phosphate pyrophosphokinase: AB663_003234.
* 1-(5'-Phosphoribosyl)-5-amino-4-imidazolecarboxamide <=> 5-Amino-4-imidazolecarboxyamide. 1-(5'-Phosphoribosyl)-5-amino-4-imidazolecarboxamide + Diphosphate <=> 5-Amino-4-imidazolecarboxyamide + 5-Phospho-alpha-D-ribose 1-diphosphate (R04378, EC 2.4.2.7). Catalysed by adenine phosphoribosyltransferase: AB663_001196.
* Hypoxanthine => IMP. IMP + Diphosphate <=> Hypoxanthine + 5-Phospho-alpha-D-ribose 1-diphosphate (R01132, EC 2.4.2.8). Catalysed by hypoxanthine phosphoribosyltransferase: AB663_001364.
* Adenine <=> Deoxyadenosine. Deoxyadenosine + Orthophosphate <=> Adenine + 2-Deoxy-D-ribose 1-phosphate (R02557, EC 2.4.2.1). Catalysed by purine-nucleoside phosphorylase: AB663_003186.
* dAMP <=> dADP. ATP + dAMP <=> ADP + dADP (R01547, EC 2.7.4.3). Catalysed by adenylate kinase: AB663_000148.
* dAMP <=> Deoxyadenosine. dAMP + H2O <=> Deoxyadenosine + Orthophosphate (R02088, EC 3.1.3.5). Catalysed by 5'-nucleotidase: AB663_000569.
* Deoxyadenosine => Deoxyinosine. Deoxyadenosine + H2O <=> Deoxyinosine + Ammonia (R02556, EC 3.5.4.4). Catalysed by adenosine deaminase: AB663_003199.
* Deoxyinosine <=> Hypoxanthine. Deoxyinosine + Orthophosphate <=> Hypoxanthine + 2-Deoxy-D-ribose 1-phosphate (R02748, EC 2.4.2.1). Catalysed by purine-nucleoside phosphorylase: AB663_003186.
* AMP <=> Adenine. AMP + Diphosphate <=> Adenine + 5-Phospho-alpha-D-ribose 1-diphosphate (R00190, EC 2.4.2.7). Catalysed by adenine phosphoribosyltransferase: AB663_001196.
* Adenosine <=> Adenine. Adenosine + Orthophosphate <=> Adenine + alpha-D-Ribose 1-phosphate (R01561, EC 2.4.2.1). Catalysed by purine-nucleoside phosphorylase: AB663_003186.
* Xanthine => Xanthosine 5'-phosphate. Xanthosine 5'-phosphate + Diphosphate <=> Xanthine + 5-Phospho-alpha-D-ribose 1-diphosphate (R02142, EC 2.4.2.8). Catalysed by hypoxanthine phosphoribosyltransferase: AB663_001364.
* Xanthosine 5'-phosphate => Xanthosine. Xanthosine 5'-phosphate + H2O <=> Xanthosine + Orthophosphate (R02719, EC 3.1.3.5). Catalysed by 5'-nucleotidase: AB663_000569.
* Xanthosine <=> Xanthine. Xanthosine + Orthophosphate <=> Xanthine + alpha-D-Ribose 1-phosphate (R02297, EC 2.4.2.1). Catalysed by purine-nucleoside phosphorylase: AB663_003186.
* (S)-Ureidoglycolate <=> Urea + Glyoxylate. (S)-Ureidoglycolate <=> Glyoxylate + Urea (R00776, EC 4.3.2.3). Catalysed by ureidoglycolate lyase: AB663_002178.
* 3',5'-Cyclic AMP => AMP. 3',5'-Cyclic AMP + H2O <=> AMP (R00191, EC 3.1.4.53). Catalysed by 3',5'-cyclic-AMP phosphodiesterase: AB663_001078, AB663_002171.
* GMP => IMP. IMP + Ammonia + NADP+ <=> GMP + NADPH + H+ (R01134, EC 1.7.1.7). Catalysed by GMP reductase: AB663_002071.
* Guanine => GMP. GMP + Diphosphate <=> Guanine + 5-Phospho-alpha-D-ribose 1-diphosphate (R01229, EC 2.4.2.8). Catalysed by hypoxanthine phosphoribosyltransferase: AB663_001364.
* dGTP => dGMP. dGTP + H2O <=> dGMP + Diphosphate (R01855, EC 3.6.1.-). Catalysed by XTP/dITP diphosphohydrolase: AB663_003167.
* dGMP <=> Deoxyguanosine. dGMP + H2O <=> Deoxyguanosine + Orthophosphate (R01968, EC 3.1.3.5). Catalysed by 5'-nucleotidase: AB663_000569.
* dZDP => dZTP. dZDP + ATP <=> dZTP + ADP (R12853, EC 2.7.4.6). Catalysed by nucleoside-diphosphate kinase: AB663_002824.
* Deoxyguanosine <=> Guanine. Deoxyguanosine + Orthophosphate <=> Guanine + 2-Deoxy-D-ribose 1-phosphate (R01969, EC 2.4.2.1). Catalysed by purine-nucleoside phosphorylase: AB663_003186.
* IDP <=> ITP. ATP + IDP <=> ADP + ITP (R00722, EC 2.7.4.6). Catalysed by nucleoside-diphosphate kinase: AB663_002824.
* ITP => IMP. ITP + H2O <=> IMP + Diphosphate (R00720, EC 3.6.1.66). Catalysed by XTP/dITP diphosphohydrolase: AB663_003167.
* alpha-D-Ribose 1-phosphate <=> D-Ribose 5-phosphate (R01057, EC 5.4.2.2). Catalysed by phosphoglucomutase: AB663_000350.
* XTP => Xanthosine 5'-phosphate. XTP + H2O <=> Xanthosine 5'-phosphate + Diphosphate (R02720, EC 3.6.1.66). Catalysed by XTP/dITP diphosphohydrolase: AB663_003167.
* dIDP <=> dITP. ATP + dIDP <=> ADP + dITP (R03530, EC 2.7.4.6). Catalysed by nucleoside-diphosphate kinase: AB663_002824.
* dITP => 2'-Deoxyinosine 5'-phosphate. dITP + H2O <=> 2'-Deoxyinosine 5'-phosphate + Diphosphate (R03531, EC 3.6.1.66). Catalysed by XTP/dITP diphosphohydrolase: AB663_003167.

## Compounds on the reference map, across all species
ATP; ADP; CO2; Ammonia; AMP; GDP; Glycine; DNA; GTP; RNA; Glyoxylate; 3'-Phosphoadenylyl sulfate; Adenosine 3',5'-bisphosphate; Sulfate; L-Glutamine; ITP; Urea; IDP; D-Ribose 5-phosphate; 5-Phospho-alpha-D-ribose 1-diphosphate; IMP; dATP; GMP; Adenine; Carbamoyl phosphate; dADP; Oxalate; Adenosine; Adenylyl sulfate; Guanine; Hypoxanthine; dGTP; HCO3-; Inosine; ADP-ribose; Deoxyguanosine; dAMP; dGDP; dGMP; Urate; Xanthine; Guanosine; Allantoate; Deoxyadenosine; 3',5'-Cyclic AMP; (S)-Ureidoglycolate; alpha-D-Ribose 1-phosphate; Xanthosine 5'-phosphate; XTP; Oxalureate; 3',5'-Cyclic GMP; Guanosine 3',5'-bis(diphosphate); P1,P4-Bis(5'-adenosyl)tetraphosphate; P1,P4-Bis(5'-guanosyl) tetraphosphate; dIDP; dITP; 3'-AMP; Oxamate; Xanthosine; (S)-Ureidoglycine; (R)(-)-Allantoin; (S)-Allantoin; 2',3'-Cyclic AMP; N-Formiminoglycine; 5-Phosphoribosylamine; Aminoimidazole ribotide; Adenosine tetraphosphate; Inosine 5'-tetraphosphate; N6-(1,2-Dicarboxyethyl)-AMP; 5'-Phosphoribosylglycinamide; 5-Amino-4-imidazolecarboxyamide; 5'-Phosphoribosyl-N-formylglycinamide; P1,P4-Bis(5'-xanthosyl) tetraphosphate; Guanosine 3'-diphosphate 5'-triphosphate; 2-(Formamido)-N1-(5'-phosphoribosyl)acetamidine; 1-(5'-Phosphoribosyl)-5-amino-4-imidazolecarboxamide; 1-(5'-Phosphoribosyl)-5-formamido-4-imidazolecarboxamide; 1-(5-Phospho-D-ribosyl)-5-amino-4-imidazolecarboxylate; 1-(5'-Phosphoribosyl)-5-amino-4-(N-succinocarboxamide)-imidazole; 5-Aminoimidazole; Deoxyinosine; Urate-3-ribonucleoside; 5-Ureido-4-imidazole carboxylate; 5-Amino-4-imidazole carboxylate; Acetyl adenylate; Guanosine 3'-phosphate; 2',3'-Cyclic GMP; Imidazolone; 2'-Deoxyinosine 5'-phosphate; P1,P3-Bis(5'-adenosyl) triphosphate; 5'-Benzoylphosphoadenosine; 5'-Butyrylphosphoinosine; 5-Hydroxyisourate; 5-Hydroxy-2-oxo-4-ureido-2,5-dihydro-1H-imidazole-5-carboxylate; 5-Carboxyamino-1-(5-phospho-D-ribosyl)imidazole; N6-Succino-2-amino-2'-deoxyadenylate; dZMP; dZDP; dZTP; 8-Hydroxyadenine; 2,8-Dihydroxyadenine

## Modules complete in this genome
* PRPP biosynthesis, ribose-5P => PRPP (M00005)

## Related pathways
* Pentose phosphate pathway; Arginine biosynthesis; Alanine, aspartate and glutamate metabolism; Glycine, serine and threonine metabolism; Histidine metabolism; Glyoxylate and dicarboxylate metabolism; Thiamine metabolism; Riboflavin metabolism; Folate biosynthesis
